Geobacter metallireducens GS-15_GCF_000012925.1.seed (wupeng1998/PEAR): Reactions with no subsystem (part 2 of 2)
Organism: Geobacter metallireducens
266 reactions and 207 genes.

126. fatty-acid-CoA thioesterase (tetradecenoate)
   H2O + Tetradecenoyl-CoA => CoA + 2 H+ + tetradecenoate  (cytosol)
   Genes: WP_011365993.1

127. 2-acyl-glycerophospho-ethanolamine acyltransferase (n-C14:1), EC 2.3.1.40
   ATP + tetradecenoate + 2-Acyl-sn-glycero-3-phosphoethanolamine tetradec-7-enoyl => PPi + AMP + H+ + phosphatidylethanolamine ditetradec-7-enoyl  (cytosol)
   Genes: WP_011365621.1 or WP_011365621.1

128. polyphosphate kinase, EC 2.7.4.1
   ATP + Phosphate <=> ADP + PPi  (cytosol)
   Genes: WP_004512718.1

129. dTDP-6-deoxy-L-mannose:NADP+ 4-oxidoreductase, EC 1.1.1.133
   NADP + GDP-L-rhamnose <=> NADPH + H+ + GDP-4-oxo-L-rhamnose  (cytosol)
   Genes: WP_004512427.1

130. N-Acetyl-D-glucosamine(anhydrous)N-Acetylmuramyl-tripeptide amidase
   H2O + N-Acetyl-D-glucosamine(anhydrous)N-Acetylmuramyl-tripeptide <=> L-alanine-D-glutamate-meso-2,6-diaminoheptanedioate + N-Acetyl-D-glucosamine(anhydrous)N-Acetylmuramic acid  (cytosol)
   Genes: WP_004511643.1

131. anhydrous-N-Acetylmuramyl-tripeptide amidase
   H2O + 1,6-anhydrous-N-Acetylmuramyl-tripeptide <=> L-alanine-D-glutamate-meso-2,6-diaminoheptanedioate + 1,6-anhydrous-N-Acetylmuramate  (cytosol)
   Genes: WP_004511643.1

132. anhydrous-N-Acetylmuramyl-tetrapeptide amidase
   H2O + 1,6-anhydrous-N-Acetylmuramyl-tetrapeptide <=> L-alanine-D-glutamate-meso-2,6-diaminoheptanedioate-D-alanine + 1,6-anhydrous-N-Acetylmuramate  (cytosol)
   Genes: WP_004511643.1

133. N-Acetyl-D-glucosamine(anhydrous)N-Acetylmuramyl-tetrapeptide amidase
   H2O + N-Acetyl-D-glucosamine(anhydrous)N-Acetylmuramyl-tetrapeptide <=> L-alanine-D-glutamate-meso-2,6-diaminoheptanedioate-D-alanine + N-Acetyl-D-glucosamine(anhydrous)N-Acetylmuramic acid  (cytosol)
   Genes: WP_004511643.1

134. glycerol-3-phosphate dehydrogenase (menaquinone-8), EC 1.1.99.5
   Glycerol-3-phosphate + Menaquinone 8 => Glycerone-phosphate + Menaquinol 8  (cytosol)
   Genes: WP_004511387.1

135. isohexadecanoyl-Diacylglycerol kinase, EC 2.7.1.107
   ATP + 1,2-Diisohexadecanoyl-sn-glycerol => ADP + 1,2-diisohexadecanoyl-sn-glycerol 3-phosphate  (cytosol)
   Genes: WP_187148484.1

136. isohexadecanoyl-phosphatidate cytidylyltransferase, EC 2.7.7.41
   CTP + 1,2-diisohexadecanoyl-sn-glycerol 3-phosphate => PPi + H+ + CDP-1,2-diisohexadecanoylglycerol  (cytosol)
   Genes: WP_337998869.1

137. isohexadecanoyl-CDPdiacylglycerol-serine O-phosphatidyltransferase, EC 2.7.8.8
   L-Serine + CDP-1,2-diisohexadecanoylglycerol => CMP + 2 H+ + Diisohexadecanoylphosphatidylserine  (cytosol)
   Genes: WP_004512103.1

138. isohexadecanoyl-phosphatidylserine decarboxylase, EC 4.1.1.65
   2 H+ + Diisohexadecanoylphosphatidylserine => CO2 + Diisohexadecanoylphosphatidylethanolamine  (cytosol)
   Genes: WP_004512104.1

139. isohexadecanoyl-CDPdiacylglycerol:sn-glycerol-3-phosphate 3-phosphatidyltransferase, EC 2.7.8.5
   Glycerol-3-phosphate + CDP-1,2-diisohexadecanoylglycerol <=> CMP + Diisohexadecanoylphosphatidylglycerophosphate  (cytosol)
   Genes: WP_004511892.1

140. isohexadecanoyl-Phosphatidylglycerophosphate phosphohydrolase, EC 3.1.3.27
   H2O + Diisohexadecanoylphosphatidylglycerophosphate => Phosphate + H+ + Diisohexadecanoylphosphatidylglycerol  (cytosol)
   Genes: WP_004512784.1

141. diacylglycerol kinase (n-C18:0), EC 2.7.1.107
   ATP + 1,2-Diacyl-sn-glycerol dioctadecanoyl => ADP + 1,2-dioctadecanoyl-sn-glycerol 3-phosphate  (cytosol)
   Genes: WP_187148484.1

142. CDP-diacylglycerol synthetase (n-C18:0), EC 2.7.7.41
   CTP + 1,2-dioctadecanoyl-sn-glycerol 3-phosphate => PPi + H+ + CDP-1,2-dioctadecanoylglycerol  (cytosol)
   Genes: WP_337998869.1

143. Phosphatidylserine syntase (n-C18:0), EC 2.7.8.8
   L-Serine + CDP-1,2-dioctadecanoylglycerol => CMP + 2 H+ + phosphatidylserine dioctadecanoyl  (cytosol)
   Genes: WP_004512103.1

144. Phosphatidylserine decarboxylase (n-C18:0), EC 4.1.1.65
   2 H+ + phosphatidylserine dioctadecanoyl => CO2 + phosphatidylethanolamine dioctadecanoyl  (cytosol)
   Genes: WP_004512104.1

145. Phosphatidylglycerol synthase (n-C18:0), EC 2.7.8.5
   Glycerol-3-phosphate + CDP-1,2-dioctadecanoylglycerol <=> CMP + Phosphatidylglycerophosphate dioctadecanoyl  (cytosol)
   Genes: WP_004511892.1

146. phosphatidylglycerol phosphate phosphatase (n-C18:0), EC 3.1.3.27
   H2O + Phosphatidylglycerophosphate dioctadecanoyl => Phosphate + H+ + Phosphatidylglycerol dioctadecanoyl  (cytosol)
   Genes: WP_004512784.1

147. fatty-acid--CoA ligase (hexadecenoate), peroxisomal
   ATP + CoA + hexadecenoate => PPi + AMP + Hexadecenoyl-CoA  (cytosol)
   Genes: WP_004511600.1 or WP_011365984.1 or WP_148206081.1 or WP_004512930.1 or WP_011366000.1

148. 3-Phospho-D-glyceroyl phosphate phosphohydrolase, EC 3.6.1.7
   H2O + 1,3-Bisphospho-D-glycerate => Phosphate + H+ + 3-Phosphoglycerate  (cytosol)
   Genes: WP_004511731.1 or WP_004514124.1

149. 1-octadec-7-enoyl-sn-glycerol 3-phosphate O-acyltransferase (n-C18:1), EC 2.3.1.51
   H+ + Octadecenoyl-ACP + 1-octadec-11-enoyl-sn-glycerol 3-phosphate => ACP + 1,2-dioctadec-11-enoyl-sn-glycerol 3-phosphate  (cytosol)
   Genes: WP_004514417.1 or WP_004512335.1

150. isoheptadecanoyl-Diacylglycerol kinase, EC 2.7.1.107
   ATP + 1,2-Diisoheptadecanoyl-sn-glycerol <=> ADP + 1,2-diisoheptadecanoyl-sn-glycerol 3-phosphate  (cytosol)
   Genes: WP_187148484.1

151. isoheptadecanoyl-phosphatidate cytidylyltransferase, EC 2.7.7.41
   CTP + 1,2-diisoheptadecanoyl-sn-glycerol 3-phosphate => PPi + H+ + CDP-1,2-diisoheptadecanoylglycerol  (cytosol)
   Genes: WP_337998869.1

152. isoheptadecanoyl-CDPdiacylglycerol-serine O-phosphatidyltransferase, EC 2.7.8.8
   L-Serine + CDP-1,2-diisoheptadecanoylglycerol => CMP + 2 H+ + Diisoheptadecanoylphosphatidylserine  (cytosol)
   Genes: WP_004512103.1

153. isoheptadecanoyl-phosphatidylserine decarboxylase, EC 4.1.1.65
   2 H+ + Diisoheptadecanoylphosphatidylserine => CO2 + Diisoheptadecanoylphosphatidylethanolamine  (cytosol)
   Genes: WP_004512104.1

154. isoheptadecanoyl-CDPdiacylglycerol:sn-glycerol-3-phosphate 3-phosphatidyltransferase, EC 2.7.8.5
   Glycerol-3-phosphate + CDP-1,2-diisoheptadecanoylglycerol <=> CMP + Diisoheptadecanoylphosphatidylglycerophosphate  (cytosol)
   Genes: WP_004511892.1

155. isoheptadecanoyl-Phosphatidylglycerophosphate phosphohydrolase, EC 3.1.3.27
   H2O + Diisoheptadecanoylphosphatidylglycerophosphate => Phosphate + H+ + Diisoheptadecanoylphosphatidylglycerol  (cytosol)
   Genes: WP_004512784.1

156. 3-hydroxyacyl-[acyl-carrier-protein] dehydratase (n-C18:0), EC 4.2.1.61
   R-3-Hydroxyoctadecanoyl-acyl-carrierprotein- <=> H2O + trans-octadec-2-enoyl-[acyl-carrier protein]  (cytosol)
   Genes: WP_004513266.1 or WP_004514157.1

157. enoyl-[acyl-carrier-protein] reductase (NADH) (n-C18:0), EC 1.3.1.9
   NADH + H+ + trans-octadec-2-enoyl-[acyl-carrier protein] <=> NAD + Octadecanoyl-ACP  (cytosol)
   Genes: WP_004513476.1

158. 10-methyl-3-hydroxy-dodecanoyl-ACP hydro-lyase, EC 4.2.1.0
   10-methyl-3-hydroxy-dodecanoyl-ACP <=> H2O + 10-methyl-trans-dodec-2-enoyl-ACP  (cytosol)
   Genes: WP_004513266.1 or WP_004514157.1

159. 10-methyl-trans-dodec-2-enoyl-ACP:NAD+ oxidoreductase (A-specific), EC 1.3.1.0
   NADH + H+ + 10-methyl-trans-dodec-2-enoyl-ACP => NAD + 10-methyl-dodecanoyl-ACP  (cytosol)
   Genes: WP_004513476.1

160. 3-Oxooctodecanoyl-ACP:malonyl-[acyl-carrier-protein] C-acyltransferase (decarboxylating), EC 2.3.1.0
   hexadecanoyl-acp + Malonyl-acyl-carrierprotein- => CO2 + ACP + 3-Oxooctodecanoyl-ACP  (cytosol)
   Genes: WP_004514158.1 or WP_004514159.1 or WP_004511462.1

161. 3-Hydroxyoctodecanoyl-ACP:NADP+ oxidoreductase, EC 1.1.1.0
   NADPH + H+ + 3-Oxooctodecanoyl-ACP <=> NADP + 3-Hydroxyoctodecanoyl-ACP  (cytosol)
   Genes: WP_004511464.1

162. trans-Octodec-2-enoyl-ACP hydro-lyase, EC 4.2.1.0
   3-Hydroxyoctodecanoyl-ACP <=> H2O + trans-Octodec-2-enoyl-ACP  (cytosol)
   Genes: WP_004513266.1 or WP_004514157.1

163. trans-Octodec-2-enoyl-ACP:NAD+ oxidoreductase (A-specific), EC 1.3.1.0
   NADH + H+ + trans-Octodec-2-enoyl-ACP => NAD + Octodecanoyl-ACP  (cytosol)

164. isopentadecanoyl-lipoteichoic acid synthesis (n=24), linked, N-acetylglucosamine substituted, EC 2.7.8.-
   24 UDP-N-acetylglucosamine + Isopentadecanoyllipoteichoic acid (n=24), linked, unsubstituted <=> 24 UDP + Isopentadecanoyllipoteichoic acid (n=24), linked, N-acetyl-D-glucosamine  (cytosol)
   Genes: WP_004511562.1

165. anteisopentadecanoyl-Diacylglycerol kinase, EC 2.7.1.107
   ATP + 1,2-Dianteisopentadecanoyl-sn-glycerol <=> ADP + 1,2-dianteisopentadecanoyl-sn-glycerol 3-phosphate  (cytosol)
   Genes: WP_187148484.1

166. anteisopentadecanoyl-phosphatidate cytidylyltransferase, EC 2.7.7.41
   CTP + 1,2-dianteisopentadecanoyl-sn-glycerol 3-phosphate => PPi + H+ + CDP-1,2-dianteisopentadecanoylglycerol  (cytosol)
   Genes: WP_337998869.1

167. anteisopentadecanoyl-CDPdiacylglycerol-serine O-phosphatidyltransferase, EC 2.7.8.8
   L-Serine + CDP-1,2-dianteisopentadecanoylglycerol => CMP + 2 H+ + Dianteisopentadecanoylphosphatidylserine  (cytosol)
   Genes: WP_004512103.1

168. anteisopentadecanoyl-phosphatidylserine decarboxylase, EC 4.1.1.65
   2 H+ + Dianteisopentadecanoylphosphatidylserine => CO2 + Dianteisopentadecanoylphosphatidylethanolamine  (cytosol)
   Genes: WP_004512104.1

169. anteisopentadecanoyl-CDPdiacylglycerol:sn-glycerol-3-phosphate 3-phosphatidyltransferase, EC 2.7.8.5
   Glycerol-3-phosphate + CDP-1,2-dianteisopentadecanoylglycerol <=> CMP + Dianteisopentadecanoylphosphatidylglycerophosphate  (cytosol)
   Genes: WP_004511892.1

170. anteisopentadecanoyl-Phosphatidylglycerophosphate phosphohydrolase, EC 3.1.3.27
   H2O + Dianteisopentadecanoylphosphatidylglycerophosphate => Phosphate + H+ + Dianteisopentadecanoylphosphatidylglycerol  (cytosol)
   Genes: WP_004512784.1

171. D-mannose-6-phosphate aldose-ketose-isomerase, EC 5.3.1.8
   D-mannose-6-phosphate <=> D-fructose-6-phosphate  (cytosol)
   Genes: WP_187148449.1

172. D-glucose-6-phosphate aldose-ketose-isomerase, EC 5.3.1.9
   D-glucose-6-phosphate <=> D-fructose-6-phosphate  (cytosol)
   Genes: WP_004512442.1

173. FACOAL140(ISO), EC 6.2.1.3
   ATP + CoA + fa1 => PPi + AMP + fa1coa  (cytosol)
   Genes: WP_004511600.1 or WP_011365984.1 or WP_148206081.1 or WP_004512930.1 or WP_011366000.1

174. 9-methyl-trans-dec-2-enoyl-ACP:NAD+ oxidoreductase (A-specific), EC 1.3.1.0
   NADH + H+ + 9-methyl-trans-dec-2-enoyl-ACP => NAD + 9-methyl-decanoyl-ACP  (cytosol)
   Genes: WP_004513476.1

175. 2-acyl-glycerophospho-ethanolamine acyltransferase (n-C18:1), EC 2.3.1.40
   ATP + octadecenoate + 2-Acyl-sn-glycero-3-phosphoethanolamine octadec-11-enoyl => PPi + AMP + H+ + phosphatidylethanolamine dioctadec-11-enoyl  (cytosol)
   Genes: WP_011365621.1 or WP_011365621.1

176. PPTT, EC 2.5.1.-, 2.5.1.33
   Isopentenyldiphosphate + pendp => PPi + H+ + all-trans-Hexaprenyl diphosphate  (cytosol)
   Genes: WP_004512445.1

177. trans-hexaprenyltranstransferase, EC 2.5.1.-, 2.5.1.30
   Isopentenyldiphosphate + all-trans-Hexaprenyl diphosphate => PPi + H+ + all-trans-Heptaprenyl diphosphate  (cytosol)
   Genes: WP_004512445.1

178. Nitrous-oxide:(acceptor) oxidoreductase (NO-forming), EC 1.7.99.7
   Quinol + 2 NO <=> H2O + Chinone + Nitrous oxide  (cytosol)
   Genes: WP_004513650.1

179. 4-methyl-trans-pent-2-enoyl-ACP:NAD+ oxidoreductase (A-specific), EC 1.3.1.0
   NADH + H+ + 4-methyl-trans-pent-2-enoyl-ACP => NAD + 4-methyl-pentanoyl-ACP  (cytosol)
   Genes: WP_004513476.1

180. 12-methyl-trans-tridec-2-enoyl-ACP:NAD+ oxidoreductase (A-specific), EC 1.3.1.0
   NADH + H+ + 12-methyl-trans-tridec-2-enoyl-ACP => NAD + 12-methyl-tridecanoyl-ACP  (cytosol)
   Genes: WP_004513476.1

181. FACOAL170(ISO), EC 6.2.1.3
   ATP + CoA + fa11 => PPi + AMP + fa11coa  (cytosol)
   Genes: WP_004511600.1 or WP_011365984.1 or WP_148206081.1 or WP_004512930.1 or WP_011366000.1

182. 4-methyl-3-hydroxy-hexanoyl-ACP hydro-lyase, EC 4.2.1.0
   4-methyl-3-hydroxy-hexanoyl-ACP <=> H2O + 4-methyl-trans-hex-2-enoyl-ACP  (cytosol)
   Genes: WP_004513266.1 or WP_004514157.1

183. 4-methyl-trans-hex-2-enoyl-ACP:NAD+ oxidoreductase (A-specific), EC 1.3.1.0
   NADH + H+ + 4-methyl-trans-hex-2-enoyl-ACP => NAD + 4-methyl-hexanoyl-ACP  (cytosol)
   Genes: WP_004513476.1

184. stearoyl-lipoteichoic acid synthesis (n=24), linked, N-acetylglucosamine substituted, EC 2.7.8.-
   24 UDP-N-acetylglucosamine + Stearoyllipoteichoic acid (n=24), linked, unsubstituted <=> 24 UDP + Stearoyllipoteichoic acid (n=24), linked, N-acetyl-D-glucosamine  (cytosol)
   Genes: WP_004511562.1

185. FACOAL150(ISO), EC 6.2.1.3
   ATP + CoA + fa3 => PPi + AMP + fa3coa  (cytosol)
   Genes: WP_004511600.1 or WP_011365984.1 or WP_148206081.1 or WP_004512930.1 or WP_011366000.1

186. 3-Hydroxy-2-methylpropanoate:NAD+ oxidoreductase, EC 1.1.1.31
   NAD + 3-Hydroxyisobutyrate <=> NADH + H+ + 3-Oxo-2-methylpropanoate  (cytosol)
   Genes: WP_011365952.1 or WP_011365959.1 or WP_081431814.1

187. Dihydrolipoamide:NAD+ oxidoreductase, EC 1.8.1.4
   NAD + Dihydrolipoamide <=> NADH + H+ + Lipoamide  (cytosol)
   Genes: WP_004511697.1 or WP_004511948.1 or WP_004512911.1

188. isohexadecanoyl-lipoteichoic acid synthesis (n=24), linked, N-acetylglucosamine substituted, EC 2.7.8.-
   24 UDP-N-acetylglucosamine + Isohexadecanoyllipoteichoic acid (n=24), linked, unsubstituted <=> 24 UDP + Isohexadecanoyllipoteichoic acid (n=24), linked, N-acetyl-D-glucosamine  (cytosol)
   Genes: WP_004511562.1

189. diacylglycerol kinase (n-C12:0), EC 2.7.1.107
   ATP + 1,2-Diacyl-sn-glycerol didodecanoyl => ADP + 1,2-didodecanoyl-sn-glycerol 3-phosphate  (cytosol)
   Genes: WP_187148484.1

190. CDP-diacylglycerol synthetase (n-C12:0), EC 2.7.7.41
   CTP + 1,2-didodecanoyl-sn-glycerol 3-phosphate => PPi + H+ + CDP-1,2-didodecanoylglycerol  (cytosol)
   Genes: WP_337998869.1

191. Phosphatidylserine syntase (n-C12:0), EC 2.7.8.8
   L-Serine + CDP-1,2-didodecanoylglycerol => CMP + 2 H+ + phosphatidylserine didodecanoyl  (cytosol)
   Genes: WP_004512103.1

192. Phosphatidylserine decarboxylase (n-C12:0), EC 4.1.1.65
   2 H+ + phosphatidylserine didodecanoyl => CO2 + phosphatidylethanolamine didodecanoyl  (cytosol)
   Genes: WP_004512104.1

193. Phosphatidylglycerol synthase (n-C12:0), EC 2.7.8.5
   Glycerol-3-phosphate + CDP-1,2-didodecanoylglycerol <=> CMP + Phosphatidylglycerophosphate didodecanoyl  (cytosol)
   Genes: WP_004511892.1

194. phosphatidylglycerol phosphate phosphatase (n-C14:0), EC 3.1.3.27
   H2O + Phosphatidylglycerophosphate didodecanoyl => Phosphate + H+ + Phosphatidylglycerol didodecanoyl  (cytosol)
   Genes: WP_004512784.1

195. 8-methyl-trans-non-2-enoyl-ACP:NAD+ oxidoreductase (A-specific), EC 1.3.1.0
   NADH + H+ + 8-methyl-trans-non-2-enoyl-ACP => NAD + 8-methyl-nonanoyl-ACP  (cytosol)
   Genes: WP_004513476.1

196. Undecaprenyl-diphospho-N-acetylmuramoyl-(N-acetylglucosamine)-, EC 6.3.1.2
   ATP + NH3 + Undecaprenyl-diphospho-N-acetylmuramoyl--N-acetylglucosamine-L-ala-D-glu-meso-2-6-diaminopimeloyl-D-ala-D-ala => ADP + Phosphate + H+ + Undecaprenyl-diphospho-N-acetylmuramoyl-(N-acetylglucosamine)-L-alanyl-D-glutaminyl-meso-2,6-diaminopimeloyl-D-alanyl-D-alanine  (cytosol)
   Genes: WP_004513156.1

197. Maltodextrin phosphorylase (maltohexaose)
   Phosphate + Maltohexaose <=> Glucose-1-phosphate + Maltopentaose  (cytosol)
   Genes: WP_004513875.1 or WP_004514423.1 or WP_004511694.1

198. Maltodextrin phosphorylase (maltopentaose)
   Phosphate + Maltopentaose <=> Glucose-1-phosphate + Maltotetraose  (cytosol)
   Genes: WP_004513875.1 or WP_004514423.1 or WP_004511694.1

199. 1,4-alpha-glucan-branching enzyme
   Phosphate + Glycogen <=> Glucose-1-phosphate + glycogen(n-1)  (cytosol)
   Genes: WP_004513875.1 or WP_004514423.1 or WP_004511694.1

200. glycogen synthase (ADPGlc), EC 2.4.1.21
   ADPglucose + glycogen(n-1) <=> ADP + Glycogen  (cytosol)
   Genes: WP_004514099.1 or WP_004513892.1

201. 3-hydroxyacyl-[acyl-carrier-protein] dehydratase (n-C14:1), EC 4.2.1.61
   (R)-3-hydroxy-cis-myristol-7-eoyl-[acyl-carrier protein] <=> H2O + trans-3-cis-7-myristoleoyl-[acyl-carrier protein]  (cytosol)
   Genes: WP_004513266.1 or WP_004514157.1

202. Acetamide amidohydrolase, EC 3.5.1.4
   H2O + Acetamide => NH3 + Acetate  (cytosol)
   Genes: WP_004514615.1 or WP_004513692.1

203. myristoyl-lipoteichoic acid synthesis (n=24), linked, N-acetylglucosamine substituted, EC 2.7.8.-
   24 UDP-N-acetylglucosamine + Myristoyllipoteichoic acid (n=24), linked, unsubstituted <=> 24 UDP + Myristoyllipoteichoic acid (n=24), linked, N-acetyl-D-glucosamine  (cytosol)
   Genes: WP_004511562.1

204. 4-amino-2-methyl-5-phosphomethylpyrimidine synthetase
   H2O + NAD + AIR <=> NADH + 2 Formate + 4 H+ + 4-Amino-5-phosphomethyl-2-methylpyrimidine  (cytosol)
   Genes: WP_004512846.1 or WP_004513840.1

205. Cobalt-precorrin-2 C(20)-methyltransferase, EC 2.1.1.151
   S-Adenosyl-L-methionine + 2 H+ + Cobalt-precorrin 2 <=> S-Adenosyl-homocysteine + Cobalt-precorrin 3  (cytosol)
   Genes: WP_004513851.1

206. isotetradecanoyl-Diacylglycerol kinase, EC 2.7.1.107
   ATP + 1,2-Diisotetradecanoyl-sn-glycerol <=> ADP + 1,2-diisotetradecanoyl-sn-glycerol 3-phosphate  (cytosol)
   Genes: WP_187148484.1

207. isotetradecanoyl-phosphatidate cytidylyltransferase, EC 2.7.7.41
   CTP + 1,2-diisotetradecanoyl-sn-glycerol 3-phosphate => PPi + H+ + CDP-1,2-diisotetradecanoylglycerol  (cytosol)
   Genes: WP_337998869.1

208. isotetradecanoyl-CDPdiacylglycerol-serine O-phosphatidyltransferase, EC 2.7.8.8
   L-Serine + CDP-1,2-diisotetradecanoylglycerol => CMP + 2 H+ + Diisotetradecanoylphosphatidylserine  (cytosol)
   Genes: WP_004512103.1

209. isotetradecanoyl-phosphatidylserine decarboxylase, EC 4.1.1.65
   2 H+ + Diisotetradecanoylphosphatidylserine => CO2 + Diisotetradecanoylphosphatidylethanolamine  (cytosol)
   Genes: WP_004512104.1

210. isotetradecanoyl-CDPdiacylglycerol:sn-glycerol-3-phosphate 3-phosphatidyltransferase, EC 2.7.8.5
   Glycerol-3-phosphate + CDP-1,2-diisotetradecanoylglycerol <=> CMP + Diisotetradecanoylphosphatidylglycerophosphate  (cytosol)
   Genes: WP_004511892.1

211. isotetradecanoyl-Phosphatidylglycerophosphate phosphohydrolase, EC 3.1.3.27
   H2O + Diisotetradecanoylphosphatidylglycerophosphate => Phosphate + H+ + Diisotetradecanoylphosphatidylglycerol  (cytosol)
   Genes: WP_004512784.1

212. isotetradecanoyl-lipoteichoic acid synthesis (n=24), linked, N-acetylglucosamine substituted, EC 2.7.8.-
   24 UDP-N-acetylglucosamine + Isotetradecanoyllipoteichoic acid (n=24), linked, unsubstituted <=> 24 UDP + Isotetradecanoyllipoteichoic acid (n=24), linked, N-acetyl-D-glucosamine  (cytosol)
   Genes: WP_004511562.1

213. polyphosphate kinase, EC 2.7.4.1
   ATP + PPi + H+ <=> ADP + Triphosphate  (cytosol)
   Genes: WP_004512718.1

214. adenylate kinase (Inorganic triphosphate)
   AMP + Triphosphate <=> ADP + PPi  (cytosol)
   Genes: WP_011365702.1

215. rxn42230_c0, EC 2.5.1.17
   2 ATP + Reduced-Flavoproteins + 2 Cbi(II) <=> 3 H+ + 2 Triphosphate + 2 Adenosyl cobinamide + Oxidized-Flavoproteins  (cytosol)
   Genes: WP_004511492.1

216. fatty-acid--CoA ligase (octadecenoate)
   ATP + CoA + octadecenoate => PPi + AMP + Octadecenoyl-CoA  (cytosol)
   Genes: WP_004511600.1 or WP_011365984.1 or WP_148206081.1 or WP_004512930.1 or WP_011366000.1

217. Nucleoside triphosphate pyrophosphorylase (dttp), EC 3.6.1.-
   H2O + TTP => PPi + 2 H+ + dTMP  (cytosol)
   Genes: WP_004512501.1

218. diacylglycerol kinase (n-C14:0), EC 2.7.1.107
   ATP + 1,2-Diacyl-sn-glycerol ditetradecanoyl => ADP + 1,2-ditetradecanoyl-sn-glycerol 3-phosphate  (cytosol)
   Genes: WP_187148484.1

219. Amylomaltase (maltohexaose), EC 2.4.1.25
   Maltose + Maltohexaose <=> D-Glucose + Maltoheptaose  (cytosol)
   Genes: WP_004514767.1

220. 4-(phosphonooxy)threonine:NAD oxidoreductase, EC 1.1.1.262
   NAD + 4-(Phosphonooxy)-threonine => NADH + CO2 + 3-Amino-2-oxopropyl phosphate  (cytosol)
   Genes: WP_011366188.1

221. diacylglycerol kinase (n-C16:1), EC 2.7.1.107
   ATP + 1,2-Diacyl-sn-glycerol dihexadec-9-enoyl => ADP + 1,2-dihexadec-9-enoyl-sn-glycerol 3-phosphate  (cytosol)
   Genes: WP_187148484.1

222. CDP-diacylglycerol synthetase (n-C16:1), EC 2.7.7.41
   CTP + 1,2-dihexadec-9-enoyl-sn-glycerol 3-phosphate => PPi + H+ + CDP-1,2-dihexadec-9-enoylglycerol  (cytosol)
   Genes: WP_337998869.1

223. Phosphatidylserine syntase (n-C16:1), EC 2.7.8.8
   L-Serine + CDP-1,2-dihexadec-9-enoylglycerol => CMP + 2 H+ + phosphatidylserine dihexadec-9-enoyl  (cytosol)
   Genes: WP_004512103.1

224. Phosphatidylserine decarboxylase (n-C16:1), EC 4.1.1.65
   2 H+ + phosphatidylserine dihexadec-9-enoyl => CO2 + phosphatidylethanolamine dihexadec-9enoyl  (cytosol)
   Genes: WP_004512104.1

225. Phosphatidylglycerol synthase (n-C16:1), EC 2.7.8.5
   Glycerol-3-phosphate + CDP-1,2-dihexadec-9-enoylglycerol <=> CMP + Phosphatidylglycerophosphate dihexadec-9-enoyl  (cytosol)
   Genes: WP_004511892.1

226. phosphatidylglycerol phosphate phosphatase (n-C16:1), EC 3.1.3.27
   H2O + Phosphatidylglycerophosphate dihexadec-9-enoyl => Phosphate + H+ + Phosphatidylglycerol dihexadec-9-enoyl  (cytosol)
   Genes: WP_004512784.1

227. 4-amino-4-deoxy-alpha-L-arabinopyranosyl ditrans,octacis-undecaprenyl phosphate:lipid IVA 4-amino-4-deoxy-beta-L-arabinopyranosyltransferase, EC 2.4.2.43
   Lipid IV(A) + Undecaprenyl phosphate alpha-L-Ara4N <=> (2Z,6Z,10Z,14Z,18Z,22Z,26Z,30Z,34E,38E)-3,7,11,15,19,23,27,31,35,39,43-undecamethyltetratetraconta-2,6,10,14,18,22,26,30,34,38,42-undecaen-1-yl phosphate + Lipid IIA  (cytosol)
   Genes: WP_004513034.1

228. rxn04132
   H2O + 5-Hydroxyisourate => CO2 + H+ + (R)-Allantoin  (cytosol)

229. rxn04133
   H2O + 5-Hydroxyisourate => CO2 + H+ + Allantoin  (cytosol)

230. RXN-13329
   NH3 + Glyoxalate => H2O + Iminoglycine  (cytosol)

231. enterobactin Fe(III) binding (spontaneous)
   Enterobactin + fe3 => Fe-enterochlin  (extracellular)

232. DNA synthesis
   0.516638 dATP + 0.516638 dGTP + 0.516638 dCTP + 0.516638 TTP => DNA + 2.06655 PPi  (cytosol)
   Genes: WP_004512366.1 or WP_004512625.1 or (WP_004513038.1 and WP_004513720.1 and WP_004512334.1 and WP_004512155.1 and WP_004511886.1 and WP_004513723.1 and WP_004512562.1 and WP_004514500.1 and WP_004513724.1 and WP_004511885.1 and WP_004513721.1 and WP_004513440.1 and WP_004513301.1 and WP_004514229.1)

233. mRNA synthesis
   0.524496 ATP + 0.644609 GTP + 0.400378 CTP + 0.432409 UTP => mRNA + 2.00189 PPi  (cytosol)
   Genes: (WP_004514636.1 or WP_004514635.1) and WP_011366204.1 and WP_004513303.1 and WP_004512367.1 and WP_004514261.1 and (WP_004514636.1 or WP_004514635.1) and WP_004511481.1

234. O-Succinylbenzoyl-CoA 1,4-dihydroxy-2-naphthoate-lyase, EC 4.1.3.36
   Succinylbenzoyl-CoA => CoA + 1-4-Dihydroxy-2-naphthoate  (cytosol)

235. LPS heptose kinase I (LPS core synthesis)
   ATP + heptosyl-heptosyl-kdo2-lipidA => ADP + 4 H+ + phospho-heptosyl-heptosyl-kdo2-lipidA  (cytosol)

236. heptosyltransferase III (LPS core synthesis)
   ADP-L-glycero-D-manno-heptose + phospho-heptosyl-heptosyl-kdo2-lipidA <=> ADP + heptosyl-phospho-heptosyl-heptosyl-kdo2-lipidA  (cytosol)
   Genes: WP_004513279.1

237. LPS heptose kinase II (LPS core synthesis)
   ATP + heptosyl-phospho-heptosyl-heptosyl-kdo2-lipidA => phospho-heptosyl-phospho-heptosyl-heptosyl-kdo2-lipidA + ADP + H+  (cytosol)

238. 3-deoxy-D-manno-octulosonic acid transferase III (LPS core biosynthesis)
   CMP-KDO + phospho-heptosyl-phospho-heptosyl-heptosyl-kdo2-lipidA => CMP + H+ + kdo-phospho-heptosyl-phospho-heptosyl-heptosyl-kdo2-lipidA  (cytosol)

239. rhamnosyltransferase I (LPS core biosynthesis)
   kdo-phospho-heptosyl-phospho-heptosyl-heptosyl-kdo2-lipidA + 4 H+ + dTDP-rhamnose => inner core oligosaccharide lipid A + dTDP  (cytosol)

240. glucosyltransferase I (LPS core synthesis)
   UDP-glucose + inner core oligosaccharide lipid A => UDP + 4 H+ + glucosyl-inner core oligosaccharide lipid A  (cytosol)

241. galactosyltransferase I (LPS core synthesis)
   glucosyl-inner core oligosaccharide lipid A + UDP-glucose => galactosyl-glucosyl-inner core oligosaccharide lipid A + UDP  (cytosol)

242. glucosyltransferase II (LPS core synthesis)
   UDP-glucose + galactosyl-glucosyl-inner core oligosaccharide lipid A => UDP + glucosyl-galactosyl-glucosyl-inner core oligosaccharide lipid A  (cytosol)

243. glucosyltransferase III (LPS core synthesis)
   glucosyl-galactosyl-glucosyl-inner core oligosaccharide lipid A + UDP-glucose => UDP + glucosyl-glucosyl-galactosyl-glucosyl-inner core oligosaccharide lipid A  (cytosol)

244. heptosyltransferase IV (LPS core synthesis)
   glucosyl-glucosyl-galactosyl-glucosyl-inner core oligosaccharide lipid A + ADP-L-glycero-D-manno-heptose => ADP + core oligosaccharide lipid A  (cytosol)

245. NCAIR synthetase and NCAIR mutase
   ATP + H2CO3 + AIR => ADP + Phosphate + H+ + 5'-Phosphoribosyl-4-carboxy-5-aminoimidazole  (cytosol)

246. Adenosine 3',5'-bisphosphate 3'-phosphohydrolase, EC 3.1.3.7
   H2O + Adenosine 3-5-bisphosphate => Phosphate + AMP  (cytosol)

247. Phospholipase A2 (phosphatidate, n-C18:0) (periplasm), EC 3.1.1.4
   2 H+ + ocdca + 1-octadecanoyl-sn-glycerol 3-phosphate => H2O + 1,2-dioctadecanoyl-sn-glycerol 3-phosphate  (cytosol)

248. riboflavin synthase alpha chain
   5-Amino-6--5-phosphoribitylaminouracil + 4--1-D-Ribitylamino-5-aminouracil => Phosphate + 2 6-7-Dimethyl-8--1-D-ribityllumazine  (cytosol)

249. 3-oxoacyl-[acyl-carrier-protein] reductase
   NADPH + H+ + 3-oxooctanoyl-acp => 3-hydroxyoctanoyl-acp + NADP  (cytosol)

250. 3-hydroxyacyl-[acyl-carrier-protein] dehydrase
   3-hydroxyoctanoyl-acp => H2O + (2E)-Octenoyl-[acp]  (cytosol)

251. 3-oxoacyl-[acyl-carrier-protein] reductase
   NADPH + H+ + 3-oxohexadecanoyl-acp => 3-hydroxypalmitoyl-acp + NADP  (cytosol)

252. 3-hydroxyacyl-thioester dehydratase
   3-hydroxypalmitoyl-acp => H2O + (2E)-Hexadecenoyl-[acp]  (cytosol)

253. 3-oxoacyl-[acyl-carrier-protein] reductase
   NADPH + H+ + 3-oxotetradecanoyl-acp => 3-hydroxytetradecanoyl-acp + NADP  (cytosol)

254. 3-hydroxyacyl-[acyl-carrier-protein] dehydrase
   3-hydroxytetradecanoyl-acp => H2O + (2E)-Tetradecenoyl-[acp]  (cytosol)

255. 3-oxoacyl-[acyl-carrier-protein] reductase
   NADPH + H+ + 3-oxododecanoyl-acp => NADP + 3-hydroxydodecanoyl-acp  (cytosol)

256. 3-hydroxyacyl-[acyl-carrier-protein] dehydrase
   3-hydroxydodecanoyl-acp => H2O + (2E)-Dodecenoyl-[acp]  (cytosol)

257. 3-oxoacyl-[acyl-carrier-protein] reductase
   NADPH + H+ + 3-oxodecanoyl-acp => NADP + 3-hydroxydecanoyl-acp  (cytosol)

258. 3-hydroxyacyl-[acyl-carrier-protein] dehydrase
   3-hydroxydecanoyl-acp => H2O + (2E)-Decenoyl-[acp]  (cytosol)

259. GLYCOLALD-DEHYDROG-RXN
   NAD + Glycolaldehyde => NADH + Glycolate  (cytosol)

260. rxn47493_c0
   NH3 + phosphoribulosylformimino-AICAR-phosphate => H2O + H+ + D-erythro-imidazol-glycerol-phosphate + AICAR  (cytosol)

261. biotin-carboxyl-carrier-protein:carbon-dioxide ligase (ADP-forming), EC 6.3.4.14
   ATP + H2CO3 + Holo-[carboxylase] => ADP + Phosphate + H+ + Carboxybiotin-carboxyl-carrier protein  (cytosol)
   Genes: WP_004514378.1 and WP_004512964.1 and WP_004514379.1

262. Acetyl-CoA:carbon-dioxide ligase (ADP-forming), EC 6.4.1.2
   Acetyl-CoA + Carboxybiotin-carboxyl-carrier protein => Malonyl-CoA + Holo-[carboxylase]  (cytosol)
   Genes: WP_004512154.1 and WP_004512423.1

263. quinone reductase, EC 1.6.5.2, 1.6.5.3
   NADH + H+ + 2-Demethylmenaquinone 8 => NAD + 2-Demethylmenaquinol 8  (cytosol)
   Genes: WP_004513601.1

264. fumarate reductase, EC 1.3.99.1
   Fumarate + 2-Demethylmenaquinol 8 => Succinate + 2-Demethylmenaquinone 8  (cytosol)

265. Cystathionine L-homocysteine-lyase (deaminating), EC 4.4.1.8
   H2O + Cystathionine => NH3 + Pyruvate + Homocysteine  (cytosol)
   Genes: WP_004514090.1

266. rxn11162
   Homocysteine + O-Acetyl-L-serine => Acetate + H+ + Cystathionine  (cytosol)